One subsystem of AGORA2 Escherichia coli O104 H4 str Ec11 4984, a genome-scale metabolic model of Escherichia coli O104 H4 str Ec11 4984, version 2.01: 13 reactions and 7 genes.

1. N-Acetyl-D-galactosaminyl-(N-acetylneuraminyl)-D-galactosyl-D-glucosylceramide Hydrolase
   N-Acetyl-D-galactosaminyl-1,4-beta-N-acetylneuraminyl-2,3-alpha-D- galactosyl-1,4-beta-D-glucosylceramide + H2O ⇌ N-acetylneuraminate + GA2  (cytosol)
   Genes: WP_000871517.1

2. (N-Acetylneuraminyl)-D-galactosyl-D-glucosylceramide hydrolase
   beta-D-Galactosyl-1,4-beta-D-glucosylceramide + N-acetylneuraminate ⇌ alpha-N-acetylneuraminosyl-(2->3)-beta-D-galactosyl-(1->4)-beta-D-glucosylceramide(1-) + H2O  (cytosol)
   Genes: WP_000871517.1

3. beta-D-Galactosyl-1,4-beta-D-glucosylceramide galactohydrolase
   beta-D-Galactosyl-1,4-beta-D-glucosylceramide + H2O ⇌ D-Galactose + D-glucosyl-N-acylsphingosine  (cytosol)
   Genes: BAE68_RS20245

4. beta-D-Galactosyl-1,4-beta-D-glucosylceramide galactohydrolase
   beta-D-Galactosyl-1,4-beta-D-glucosylceramide + H2O ⇌ beta D-Galactose + D-glucosyl-N-acylsphingosine  (cytosol)
   Genes: BAE68_RS20245

5. Phosphatidate Phosphatase, EC 3.1.3.4
   ceramide 1-phosphate(2-) + H2O → N-acylsphingosine + phosphate  (cytosol)
   Genes: WP_001299673.1

6. Sphingomyelin Synthase (Homo Sapiens)
   N-acylsphingosine + Phosphatidylcholine → diglyceride + sphingomyelin betaine  (cytosol)
   Genes: WP_000461657.1

7. Sphingomyelin Phosphodiesterase, EC 3.1.4.12
   H2O + sphingomyelin betaine → choline phosphate(1-) + N-acylsphingosine + H+  (cytosol)
   Genes: BAE68_RS17320

8. S-Adenosyl-L-Methionine:Phosphodimethylethanolamine N-Methyltransferase, EC 2.1.1.103
   Phosphodimethylethanolamine + S-Adenosyl-L-methionine ⇌ S-Adenosyl-L-homocysteine + choline phosphate(1-)  (cytosol)
   Genes: WP_000139040.1

9. S-Adenosyl-L-Methionine:Methylethanolamine Phosphate N-Methyltransferase, EC 2.1.1.103
   N-methylethanolaminium phosphate(1-) + S-Adenosyl-L-methionine ⇌ Phosphodimethylethanolamine + S-Adenosyl-L-homocysteine + 2 H+  (cytosol)
   Genes: WP_000139040.1

10. Phosphatidate Phosphatase, EC 3.1.3.4
   H2O + sphingosine 1-phosphate(1-) → phosphate + sphingosine(1+)  (cytosol)
   Genes: WP_001299673.1

11. Sialidase, Cytosol (Neu2)
   N-acetylneuraminosyl-D-galactosyl-N-acetyl-D-galactosaminyl-(N-acetylneuraminosyl)-D-galactosyl-D-glucosylceramide dianion + H2O → N-acetylneuraminate + ganglioside GM1  (cytosol)
   Genes: WP_000871517.1

12. Serine C-Palmitoyltransferase, EC 2.3.1.50
   H+ + Palmitoyl-CoA (n-C16:0CoA) + L-serine → (2S)-1-hydroxy-3-oxooctadecan-2-aminium + CO2 + CoA  (cytosol)
   Genes: WP_000184831.1

13. 3-Sn-Phosphatidate Phosphohydrolase Sphingolipid Metabolism, EC 3.1.3.4
   H2O + (2S,3R)-2-azaniumyl-3-hydroxyoctadecyl phosphate → phosphate + sphinganine(1+)  (cytosol)
   Genes: WP_001299673.1

Subsystem: Sphingolipid metabolism